pyrimidine deoxyribonucleotides de novo biosynthesis I in Lachnobacterium bovis NK4B19
Subsystem of Lachnobacterium_bovis_NK4B19_[LacbovNK4B19_FD]-draft (thh32/MiMiC2), a genome-scale metabolic model of Lachnobacterium bovis NK4B19. It holds 3 reactions and 13 genes.

1. ATP phosphohydrolase (protein-secreting) (rxn00062_c0), EC 7.5.2.1, 3.6.3.19
   H2O + ATP -> Phosphate + H+ + ADP  (cytosol)
   Genes: ((scaffold00011_22909_21410 or scaffold00015_16764_16075) and (scaffold00011_20475_19108 or scaffold00015_15092_13731) and scaffold00022_34498_33479) or scaffold00007_66400_64922 or scaffold00007_16302_17348 or scaffold00016_30351_31442 or scaffold00022_35495_34518 or scaffold00031_4001_5689 or scaffold00031_18680_17265 or scaffold00043_2219_3766
   KEGG R00086; MetaNetX MNXR96131

2. NAD+ phosphohydrolase (rxn00076_c0), EC 3.6.1.22
   H2O + NAD -> 2 H+ + AMP + Nicotinamide ribonucleotide  (cytosol)
   Genes: scaffold00004_100292_101149
   KEGG R00103; MetaNetX MNXR101861

3. Deamino-NAD+ nucleotidohydrolase (rxn02154_c0), EC 3.6.1.22
   H2O + Deamido-NAD -> 2 H+ + AMP + Nicotinate ribonucleotide  (cytosol)
   Genes: scaffold00004_100292_101149
   KEGG R03004; MetaNetX MNXR97624